1121364.3 (emmamglass/ProbioticsAndWomensHealth): Alanine, aspartate and glutamate metabolism
Organism: Corynebacterium massiliense DSM 45435
19 reactions and 22 genes.
The model file names no subsystems; reactions are grouped by the subsystem or pathway that their identifiers have in BiGG, VMH, KEGG or MetaCyc, so a group may be only a fragment of its pathway.
Identifiers like crs:FQB35_11240 are KEGG genes, often of other species, which seem to stand in for this genome's matching genes.

- 2-Oxosuccinamate + H2O ⇌ NH3 + Oxaloacetate in the cytosol. 2-Oxosuccinamate amidohydrolase (EC 3.5.1.-, 3.5.1.3), encoded by crs:FQB35_11240 or lfb:C1X05_12325.
- 2-Oxoglutaramate + H2O ⇌ NH3 + 2-Oxoglutarate in the cytosol. 2-Oxoglutaramate amidohydrolase (EC 3.5.1.-, 3.5.1.111, 3.5.1.3), encoded by crs:FQB35_11240 or lfb:C1X05_12325.
- 2-Oxoglutarate + L-Alanine ⇌ Pyruvate + L-Glutamate in the cytosol. ALT (EC 2.6.1.2), encoded by cmin:NCTC10288_00231.
- H2O + NAD + L-Alanine ⇌ NADH + NH3 + Pyruvate + H+ in the cytosol. L-Alanine:NAD+ oxidoreductase (deaminating) (EC 1.4.1.1), encoded by ccj:UL81_09015.
- L-Glutamine + D-fructose-6-phosphate ⇌ D-Glucosamine phosphate + L-Glutamate in the cytosol. Glucosamine--Fructose-6-Phosphate Aminotransferase (Isomerizing) (EC 2.6.1.16), encoded by ccj:UL81_02085.
- ATP + NH3 + L-Glutamate → ADP + Phosphate + L-Glutamine + H+ in the cytosol. Glutamate-Ammonia Ligase (EC 6.3.1.2), encoded by orz:FNH13_14755 or cfc:CFLV_08520 or csx:CSING_09520.
- NADP + 2 L-Glutamate ⇌ NADPH + 2-Oxoglutarate + L-Glutamine + H+ in the cytosol. GOGAT (EC 1.4.1.13), encoded by eat:EAT1b_0151.
- H2O + NADP + L-Glutamate ⇌ NADPH + NH3 + 2-Oxoglutarate + H+ in the cytosol. Glutamate Dehydrogenase 2 (EC 1.4.1.3, 1.4.1.4), encoded by eat:EAT1b_0151.
- GABA + 2-Oxoglutarate ⇌ L-Glutamate + 4-Oxobutanoate in the cytosol. Gaba Transaminase (EC 2.6.1.19), encoded by csq:CSCA_0861.
- 1-Pyrroline-5-carboxylate + 2 H2O + NADP ⇌ NADPH + L-Glutamate + H+ in the cytosol. (S)-1-Pyrroline-5-Carboxylate:Nadp+ Oxidoreductase (EC 1.5.1.12), encoded by ccg:CCASEI_12960.
- 2 H2O + NAD + 1-Pyrroline-5-carboxylate ⇌ NADH + L-Glutamate + H+ in the cytosol. 1-Pyrroline-5-Carboxylate Dehydrogenase (EC 1.5.1.12), encoded by ccg:CCASEI_12960.
- 4-Oxobutanoate + H2O + NADP ⇌ NADPH + Succinate + 2 H+ in the cytosol. Succinate-Semialdehyde Dehydrogenase (Nad(P)+) (EC 1.2.1.16, 1.2.1.79), encoded by csan:E3227_02515 or cmd:B841_00445 or cstr:CBE89_10375.
- H2O + NAD + 4-Oxobutanoate ⇌ NADH + Succinate + 2 H+ in the cytosol. Succinate-semialdehyde dehydrogenase (EC 1.2.1.16, 1.2.1.24), encoded by csan:E3227_02515 or cmd:B841_00445 or cstr:CBE89_10375.
- H2O + ATP + L-Aspartate + L-Glutamine → PPi + AMP + L-Glutamate + 2 H+ + L-Asparagine in the cytosol. AS (EC 6.3.5.4), encoded by cmin:NCTC10288_00779.
- L-Asparagine + H2O → NH3 + L-Aspartate in the cytosol. ASNN (EC 3.5.1.1, 3.5.1.38), encoded by chn:A605_09385.
- L-Aspartate ⇌ Fumarate + NH3 in the cytosol. L-Aspartate ammonia-lyase (EC 3.5.1.38, 4.3.1.1), encoded by ial:IALB_2646 or cfc:CFLV_06385.
- L-Argininosuccinate ⇌ L-Arginine + Fumarate in the cytosol. 2-(Nomega-L-arginino)succinate arginine-lyase (fumarate-forming) (EC 4.3.2.1), encoded by csta:CSTAT_07135.
- Citrulline + ATP + L-Aspartate → L-Argininosuccinate + PPi + AMP + 2 H+ in the cytosol. ARGSS (EC 6.3.4.5), encoded by csp:WM42_0005.
- H2O + L-Glutamine → NH3 + L-Glutamate in the cytosol. GLUN (EC 3.5.1.2, 3.5.1.38, 6.3.5.4), encoded by ccj:UL81_09110 or haxi:HAALTHF_04080n.

Genes: ial:IALB_2646, cfc:CFLV_06385, csp:WM42_0005, chn:A605_09385, csan:E3227_02515, cmd:B841_00445, cstr:CBE89_10375, crs:FQB35_11240, lfb:C1X05_12325, cmin:NCTC10288_00231, ccj:UL81_02085, orz:FNH13_14755, cfc:CFLV_08520, csx:CSING_09520, eat:EAT1b_0151, ccj:UL81_09015, cmin:NCTC10288_00779, csq:CSCA_0861, ccj:UL81_09110, haxi:HAALTHF_04080n, ccg:CCASEI_12960, csta:CSTAT_07135